A KEGG organism pathway
Organism: Burkholderia pseudomallei MSHR346 (Prokaryotes > Bacteria > Betaproteobacteria > Burkholderia)
Projected from a reference pathway through KEGG orthologs, so not all of it need apply to this organism.

## Genes
* mutS (GBP346_A2737): DNA mismatch repair protein MutS [K03555]
* mutL (GBP346_A3443): DNA mismatch repair protein MutL [K03572]
* GBP346_A1715: DNA helicase II [K03657; EC 5.6.2.4]
* xseA (GBP346_A0855): exodeoxyribonuclease VII, large subunit [K03601; EC 3.1.11.6]
* xseB (GBP346_B1832): exodeoxyribonuclease VII, small subunit [K03602; EC 3.1.11.6]
* recJ (GBP346_A2768): single-stranded-DNA-specific exonuclease RecJ [K07462; EC 3.1.-.-]
* GBP346_A0522: single-stranded DNA-binding protein [K03111]
* dnaE (GBP346_A1225): DNA polymerase III, alpha subunit [K02337; EC 2.7.7.7]
* dnaN (GBP346_A4277): DNA polymerase III, beta subunit [K02338; EC 2.7.7.7]
* GBP346_A2314: DNA polymerase III subunit tau [K02343; EC 2.7.7.7]
* holA (GBP346_A3593): DNA polymerase III, delta subunit [K02340; EC 2.7.7.7]
* GBP346_A2389: DNA polymerase III subunit delta' [K02341; EC 2.7.7.7]
* dnaQ (GBP346_A1499): DNA polymerase III, epsilon subunit [K02342; EC 2.7.7.7]
* GBP346_A3144: exonuclease, DNA polymerase III, epsilon subunit family/GIY-YIG catalytic domain protein [K02342; EC 2.7.7.7]
* GBP346_A1010: DNA polymerase III subunit chi [K02339; EC 2.7.7.7]
* ligA (GBP346_A2568): DNA ligase, NAD-dependent [K01972; EC 6.5.1.2]
* GBP346_A2691: DNA adenine methylase [K06223; EC 2.1.1.72]
* GBP346_B1182: DNA adenine methylase [K06223; EC 2.1.1.72]
* GBP346_B1816: D12 class N6 adenine-specific DNA methyltransferase [K06223; EC 2.1.1.72]

This pathway is Mismatch repair - Burkholderia pseudomallei MSHR346.
KEGG pathway bpr03430
Class: Genetic Information Processing > Replication and repair
